bin17.mdl (vicru93/Community-scale-metabolic-modelling-in-AD): Transport
Organism: an organism or community that the file does not name
49 reactions and 127 genes.
The model file names no subsystems; reactions are grouped by the subsystem or pathway that their identifiers have in BiGG, VMH, KEGG or MetaCyc, so a group may be only a fragment of its pathway.

1. Transport of dicarboxylates, extracellular (rxn05561_c0), EC 2.A.56.-.-
   H+ [extracellular space] + Fumarate [extracellular space] ⇌ H+ [cytosol] + Fumarate [cytosol]
   Genes: bin17.fa_assembly.RAST.CDS.2185_mRNA and bin17.fa_assembly.RAST.CDS.965_mRNA and bin17.fa_assembly.RAST.CDS.877_mRNA and bin17.fa_assembly.RAST.CDS.965 and bin17.fa_assembly.RAST.CDS.1852 and bin17.fa_assembly.RAST.CDS.2185 and bin17.fa_assembly.RAST.CDS.877 and bin17.fa_assembly.RAST.CDS.1525 and bin17.fa_assembly.RAST.CDS.1525_mRNA and bin17.fa_assembly.RAST.CDS.1030 and bin17.fa_assembly.RAST.CDS.1030_mRNA and bin17.fa_assembly.RAST.CDS.1232 and bin17.fa_assembly.RAST.CDS.1232_mRNA and bin17.fa_assembly.RAST.CDS.1852_mRNA
   MetaNetX MNXR99713

2. Lead (Pb+2) ABC transporter (rxn10344_c0)
   H2O [cytosol] + ATP [cytosol] + Pb [cytosol] → ADP [cytosol] + Phosphate [cytosol] + H+ [cytosol] + Pb [extracellular space]
   Genes: bin17.fa_assembly.RAST.CDS.1455 and bin17.fa_assembly.RAST.CDS.209 and bin17.fa_assembly.RAST.CDS.2100
   MetaNetX MNXR136339

3. oligopeptide-transporting ATPase (rxn05542_c0), EC 3.6.3.23
   H2O [cytosol] + ATP [cytosol] + L-alanylglycine [extracellular space] → ADP [cytosol] + Phosphate [cytosol] + H+ [cytosol] + L-alanylglycine [cytosol]
   Genes: bin17.fa_assembly.RAST.CDS.2194_mRNA and bin17.fa_assembly.RAST.CDS.1643 and bin17.fa_assembly.RAST.CDS.910_mRNA and bin17.fa_assembly.RAST.CDS.2194 and bin17.fa_assembly.RAST.CDS.1337_mRNA and bin17.fa_assembly.RAST.CDS.730 and bin17.fa_assembly.RAST.CDS.730_mRNA and bin17.fa_assembly.RAST.CDS.1337 and bin17.fa_assembly.RAST.CDS.906_mRNA and bin17.fa_assembly.RAST.CDS.906 and bin17.fa_assembly.RAST.CDS.1643_mRNA and bin17.fa_assembly.RAST.CDS.910
   MetaNetX MNXR97475

4. Dipeptide transport via ABC system (ala-thr) (rxn05545_c0), EC 3.A.1.5.-
   H2O [cytosol] + ATP [cytosol] + ala-L-Thr-L [extracellular space] → ADP [cytosol] + Phosphate [cytosol] + H+ [cytosol] + ala-L-Thr-L [cytosol]
   Genes: bin17.fa_assembly.RAST.CDS.2194_mRNA and bin17.fa_assembly.RAST.CDS.1643 and bin17.fa_assembly.RAST.CDS.910_mRNA and bin17.fa_assembly.RAST.CDS.2194 and bin17.fa_assembly.RAST.CDS.1337_mRNA and bin17.fa_assembly.RAST.CDS.730 and bin17.fa_assembly.RAST.CDS.730_mRNA and bin17.fa_assembly.RAST.CDS.1337 and bin17.fa_assembly.RAST.CDS.906_mRNA and bin17.fa_assembly.RAST.CDS.906 and bin17.fa_assembly.RAST.CDS.1643_mRNA and bin17.fa_assembly.RAST.CDS.910
   MetaNetX MNXR97478

5. phosphate ABC transporter permease protein (rxn11268_c0)
   PPi [cytosol] + H+ [cytosol] → PPi [extracellular space] + H+ [extracellular space]
   Genes: bin17.fa_assembly.RAST.CDS.1043 and bin17.fa_assembly.RAST.CDS.1043_mRNA
   MetaNetX MNXR136581

6. Dipeptide transport via ABC system (ala-glu) (rxn05541_c0), EC 3.A.1.5.-
   H2O [cytosol] + ATP [cytosol] + ala-L-glu-L [extracellular space] → ADP [cytosol] + Phosphate [cytosol] + H+ [cytosol] + ala-L-glu-L [cytosol]
   Genes: bin17.fa_assembly.RAST.CDS.2194_mRNA and bin17.fa_assembly.RAST.CDS.1643 and bin17.fa_assembly.RAST.CDS.910_mRNA and bin17.fa_assembly.RAST.CDS.2194 and bin17.fa_assembly.RAST.CDS.1337_mRNA and bin17.fa_assembly.RAST.CDS.730 and bin17.fa_assembly.RAST.CDS.730_mRNA and bin17.fa_assembly.RAST.CDS.1337 and bin17.fa_assembly.RAST.CDS.906_mRNA and bin17.fa_assembly.RAST.CDS.906 and bin17.fa_assembly.RAST.CDS.1643_mRNA and bin17.fa_assembly.RAST.CDS.910
   MetaNetX MNXR97474

7. salicin transport via PEP:Pyr PTS (rxn05647_c0)
   Phosphoenolpyruvate [cytosol] + Salicin [extracellular space] ⇌ Pyruvate [cytosol] + Salicin-6P [cytosol]
   Genes: bin17.fa_assembly.RAST.CDS.1667_mRNA and bin17.fa_assembly.RAST.CDS.1667 and bin17.fa_assembly.RAST.CDS.900 and bin17.fa_assembly.RAST.CDS.900_mRNA
   MetaNetX MNXR104266

8. Galactitol transport via PEP:Pyr PTS (rxn05567_c0)
   Phosphoenolpyruvate [cytosol] + Dulcose [extracellular space] ⇌ Pyruvate [cytosol] + Galactitol 1-phosphate [cytosol]
   Genes: bin17.fa_assembly.RAST.CDS.1667_mRNA and bin17.fa_assembly.RAST.CDS.1667 and bin17.fa_assembly.RAST.CDS.900 and bin17.fa_assembly.RAST.CDS.900_mRNA
   MetaNetX MNXR100018

9. N-Acetyl-D-glucosamine transport via PEP:Pyr PTS (rxn05485_c0)
   Phosphoenolpyruvate [cytosol] + N-Acetyl-D-glucosamine [extracellular space] ⇌ Pyruvate [cytosol] + N-Acetyl-D-glucosamine 6-phosphate [cytosol]
   Genes: bin17.fa_assembly.RAST.CDS.1667_mRNA and bin17.fa_assembly.RAST.CDS.1667 and bin17.fa_assembly.RAST.CDS.900 and bin17.fa_assembly.RAST.CDS.900_mRNA
   MetaNetX MNXR95253

10. trehalose transport via PEP:Pyr PTS (rxn02005_c0)
   Phosphoenolpyruvate [cytosol] + TRHL [extracellular space] ⇌ Pyruvate [cytosol] + Trehalose 6-phosphate [cytosol]
   Genes: bin17.fa_assembly.RAST.CDS.1667_mRNA and bin17.fa_assembly.RAST.CDS.1667 and bin17.fa_assembly.RAST.CDS.900 and bin17.fa_assembly.RAST.CDS.900_mRNA
   MetaNetX MNXR104931

11. Na+/glutamate symport (rxn05298_c0)
   L-Glutamate [extracellular space] + Na+ [extracellular space] ⇌ L-Glutamate [cytosol] + Na+ [cytosol]
   Genes: (bin17.fa_assembly.RAST.CDS.920_mRNA and bin17.fa_assembly.RAST.CDS.920) or (bin17.fa_assembly.RAST.CDS.1104 and bin17.fa_assembly.RAST.CDS.716_mRNA and bin17.fa_assembly.RAST.CDS.716)
   MetaNetX MNXR100285

12. Copper transport via ABC system (rxn10481_c0)
   H2O [cytosol] + ATP [cytosol] + Cu2+ [extracellular space] → ADP [cytosol] + Phosphate [cytosol] + Cu2+ [cytosol] + H+ [cytosol]
   Genes: bin17.fa_assembly.RAST.CDS.1455 and bin17.fa_assembly.RAST.CDS.1068 and bin17.fa_assembly.RAST.CDS.1068_mRNA and bin17.fa_assembly.RAST.CDS.209 and bin17.fa_assembly.RAST.CDS.2100
   MetaNetX MNXR96952

13. chromate transport out via proton antiport (rxn05526_c0), EC 2.A.51.-.-
   H+ [extracellular space] + chromate [cytosol] ⇌ H+ [cytosol] + chromate [extracellular space]
   Genes: bin17.fa_assembly.RAST.CDS.1752_mRNA and bin17.fa_assembly.RAST.CDS.1752 and bin17.fa_assembly.RAST.CDS.1751_mRNA and bin17.fa_assembly.RAST.CDS.1751
   MetaNetX MNXR96913

14. oligopeptide-transporting ATPase (rxn05539_c0), EC 3.6.3.23
   H2O [cytosol] + ATP [cytosol] + Cys-Gly [extracellular space] → ADP [cytosol] + Phosphate [cytosol] + H+ [cytosol] + Cys-Gly [cytosol]
   Genes: bin17.fa_assembly.RAST.CDS.908 and bin17.fa_assembly.RAST.CDS.156_mRNA and bin17.fa_assembly.RAST.CDS.313 and bin17.fa_assembly.RAST.CDS.1337 and bin17.fa_assembly.RAST.CDS.910 and bin17.fa_assembly.RAST.CDS.728 and bin17.fa_assembly.RAST.CDS.311 and bin17.fa_assembly.RAST.CDS.1643 and bin17.fa_assembly.RAST.CDS.2194 and bin17.fa_assembly.RAST.CDS.1337_mRNA and bin17.fa_assembly.RAST.CDS.909 and bin17.fa_assembly.RAST.CDS.312 and bin17.fa_assembly.RAST.CDS.2193 and bin17.fa_assembly.RAST.CDS.156 and bin17.fa_assembly.RAST.CDS.906_mRNA and bin17.fa_assembly.RAST.CDS.910_mRNA and bin17.fa_assembly.RAST.CDS.2194_mRNA and bin17.fa_assembly.RAST.CDS.2193_mRNA and bin17.fa_assembly.RAST.CDS.2002 and bin17.fa_assembly.RAST.CDS.730 and bin17.fa_assembly.RAST.CDS.730_mRNA and bin17.fa_assembly.RAST.CDS.906 and bin17.fa_assembly.RAST.CDS.1643_mRNA
   MetaNetX MNXR96656

15. nickel transport via ABC system (rxn05174_c0), EC 3.6.3.24
   H2O [cytosol] + ATP [cytosol] + Ni2+ [extracellular space] → ADP [cytosol] + Phosphate [cytosol] + H+ [cytosol] + Ni2+ [cytosol]
   Genes: bin17.fa_assembly.RAST.CDS.2192 and bin17.fa_assembly.RAST.CDS.729 and bin17.fa_assembly.RAST.CDS.2192_mRNA and bin17.fa_assembly.RAST.CDS.729_mRNA
   Rhea 15558; MetaNetX MNXR101959

16. oligopeptide-transporting ATPase (rxn05535_c0), EC 3.6.3.23
   H2O [cytosol] + ATP [cytosol] + Gly-Met [extracellular space] → ADP [cytosol] + Phosphate [cytosol] + H+ [cytosol] + Gly-Met [cytosol]
   Genes: bin17.fa_assembly.RAST.CDS.2194_mRNA and bin17.fa_assembly.RAST.CDS.1643 and bin17.fa_assembly.RAST.CDS.910_mRNA and bin17.fa_assembly.RAST.CDS.2194 and bin17.fa_assembly.RAST.CDS.1337_mRNA and bin17.fa_assembly.RAST.CDS.730 and bin17.fa_assembly.RAST.CDS.730_mRNA and bin17.fa_assembly.RAST.CDS.1337 and bin17.fa_assembly.RAST.CDS.906_mRNA and bin17.fa_assembly.RAST.CDS.906 and bin17.fa_assembly.RAST.CDS.1643_mRNA and bin17.fa_assembly.RAST.CDS.910
   MetaNetX MNXR97469

17. oligopeptide-transporting ATPase (rxn05533_c0), EC 3.6.3.23
   H2O [cytosol] + ATP [cytosol] + ala-L-asp-L [extracellular space] → ADP [cytosol] + Phosphate [cytosol] + H+ [cytosol] + ala-L-asp-L [cytosol]
   Genes: bin17.fa_assembly.RAST.CDS.2194_mRNA and bin17.fa_assembly.RAST.CDS.1643 and bin17.fa_assembly.RAST.CDS.910_mRNA and bin17.fa_assembly.RAST.CDS.2194 and bin17.fa_assembly.RAST.CDS.1337_mRNA and bin17.fa_assembly.RAST.CDS.730 and bin17.fa_assembly.RAST.CDS.730_mRNA and bin17.fa_assembly.RAST.CDS.1337 and bin17.fa_assembly.RAST.CDS.906_mRNA and bin17.fa_assembly.RAST.CDS.906 and bin17.fa_assembly.RAST.CDS.1643_mRNA and bin17.fa_assembly.RAST.CDS.910
   MetaNetX MNXR97467

18. Gly-Phe ABC transporters (rxn12850_c0), EC 3.A.1.5.-
   H2O [cytosol] + ATP [cytosol] + Gly-Phe [extracellular space] → ADP [cytosol] + Phosphate [cytosol] + H+ [cytosol] + Gly-Phe [cytosol]
   Genes: bin17.fa_assembly.RAST.CDS.2194_mRNA and bin17.fa_assembly.RAST.CDS.1643 and bin17.fa_assembly.RAST.CDS.910_mRNA and bin17.fa_assembly.RAST.CDS.2194 and bin17.fa_assembly.RAST.CDS.1337_mRNA and bin17.fa_assembly.RAST.CDS.730 and bin17.fa_assembly.RAST.CDS.730_mRNA and bin17.fa_assembly.RAST.CDS.1337 and bin17.fa_assembly.RAST.CDS.906_mRNA and bin17.fa_assembly.RAST.CDS.906 and bin17.fa_assembly.RAST.CDS.1643_mRNA and bin17.fa_assembly.RAST.CDS.910
   MetaNetX MNXR137160

19. spermidine transport via ABC system (rxn05175_c0), EC 3.6.3.31
   H2O [cytosol] + ATP [cytosol] + Spermidine [extracellular space] → ADP [cytosol] + Phosphate [cytosol] + H+ [cytosol] + Spermidine [cytosol]
   Genes: bin17.fa_assembly.RAST.CDS.1996 and bin17.fa_assembly.RAST.CDS.1996_mRNA and bin17.fa_assembly.RAST.CDS.1998 and bin17.fa_assembly.RAST.CDS.1997_mRNA and bin17.fa_assembly.RAST.CDS.1995 and bin17.fa_assembly.RAST.CDS.1998_mRNA and bin17.fa_assembly.RAST.CDS.1997 and bin17.fa_assembly.RAST.CDS.1995_mRNA
   MetaNetX MNXR104494

20. Gly-Cys ABC transporters (rxn12848_c0), EC 3.A.1.5.-
   H2O [cytosol] + ATP [cytosol] + Gly-Cys [extracellular space] → ADP [cytosol] + Phosphate [cytosol] + H+ [cytosol] + Gly-Cys [cytosol]
   Genes: bin17.fa_assembly.RAST.CDS.154 and bin17.fa_assembly.RAST.CDS.309 and bin17.fa_assembly.RAST.CDS.2004 and bin17.fa_assembly.RAST.CDS.1337 and bin17.fa_assembly.RAST.CDS.910 and bin17.fa_assembly.RAST.CDS.726 and bin17.fa_assembly.RAST.CDS.310 and bin17.fa_assembly.RAST.CDS.1643 and bin17.fa_assembly.RAST.CDS.2194 and bin17.fa_assembly.RAST.CDS.1337_mRNA and bin17.fa_assembly.RAST.CDS.727 and bin17.fa_assembly.RAST.CDS.906_mRNA and bin17.fa_assembly.RAST.CDS.910_mRNA and bin17.fa_assembly.RAST.CDS.469 and bin17.fa_assembly.RAST.CDS.2194_mRNA and bin17.fa_assembly.RAST.CDS.155 and bin17.fa_assembly.RAST.CDS.468 and bin17.fa_assembly.RAST.CDS.730 and bin17.fa_assembly.RAST.CDS.730_mRNA and bin17.fa_assembly.RAST.CDS.906 and bin17.fa_assembly.RAST.CDS.1643_mRNA and bin17.fa_assembly.RAST.CDS.2005
   MetaNetX MNXR137158

21. putrescine transport via ABC system (rxn05163_c0), EC 3.6.3.31
   H2O [cytosol] + ATP [cytosol] + Putrescine [extracellular space] → ADP [cytosol] + Phosphate [cytosol] + H+ [cytosol] + Putrescine [cytosol]
   Genes: bin17.fa_assembly.RAST.CDS.1996 and bin17.fa_assembly.RAST.CDS.1996_mRNA and bin17.fa_assembly.RAST.CDS.1998 and bin17.fa_assembly.RAST.CDS.1997_mRNA and bin17.fa_assembly.RAST.CDS.1995 and bin17.fa_assembly.RAST.CDS.1998_mRNA and bin17.fa_assembly.RAST.CDS.1997 and bin17.fa_assembly.RAST.CDS.1995_mRNA
   MetaNetX MNXR103338

22. oligopeptide-transporting ATPase (rxn05547_c0), EC 3.6.3.23
   H2O [cytosol] + ATP [cytosol] + Gly-Gln [extracellular space] → ADP [cytosol] + Phosphate [cytosol] + H+ [cytosol] + Gly-Gln [cytosol]
   Genes: bin17.fa_assembly.RAST.CDS.2194_mRNA and bin17.fa_assembly.RAST.CDS.1643 and bin17.fa_assembly.RAST.CDS.910_mRNA and bin17.fa_assembly.RAST.CDS.2194 and bin17.fa_assembly.RAST.CDS.1337_mRNA and bin17.fa_assembly.RAST.CDS.730 and bin17.fa_assembly.RAST.CDS.730_mRNA and bin17.fa_assembly.RAST.CDS.1337 and bin17.fa_assembly.RAST.CDS.906_mRNA and bin17.fa_assembly.RAST.CDS.906 and bin17.fa_assembly.RAST.CDS.1643_mRNA and bin17.fa_assembly.RAST.CDS.910
   MetaNetX MNXR97480

23. riboflavin transport in via proton symport (rxn05645_c0)
   H+ [extracellular space] + Riboflavin [extracellular space] ⇌ H+ [cytosol] + Riboflavin [cytosol]
   Genes: bin17.fa_assembly.RAST.CDS.2180 and bin17.fa_assembly.RAST.CDS.2180_mRNA
   MetaNetX MNXR104030

24. ATP phosphohydrolase (vitamin B12-importing) (rxn05515_c0), EC 3.6.3.33
   H2O [cytosol] + ATP [cytosol] + Vitamin B12r [extracellular space] → ADP [cytosol] + Phosphate [cytosol] + H+ [cytosol] + Vitamin B12r [cytosol]
   Genes: bin17.fa_assembly.RAST.CDS.2066_mRNA and bin17.fa_assembly.RAST.CDS.2064 and bin17.fa_assembly.RAST.CDS.2064_mRNA and bin17.fa_assembly.RAST.CDS.2066
   MetaNetX MNXR96474

25. formate transport in via proton symport (rxn05559_c0)
   Formate [extracellular space] + H+ [extracellular space] ⇌ Formate [cytosol] + H+ [cytosol]
   Genes: bin17.fa_assembly.RAST.CDS.1037_mRNA and bin17.fa_assembly.RAST.CDS.1037
   MetaNetX MNXR99621

26. Gly-Try ABC transporters (rxn12851_c0), EC 3.A.1.5.-
   H2O [cytosol] + ATP [cytosol] + Gly-Tyr [extracellular space] → ADP [cytosol] + Phosphate [cytosol] + H+ [cytosol] + Gly-Tyr [cytosol]
   Genes: bin17.fa_assembly.RAST.CDS.2194_mRNA and bin17.fa_assembly.RAST.CDS.1643 and bin17.fa_assembly.RAST.CDS.910_mRNA and bin17.fa_assembly.RAST.CDS.2194 and bin17.fa_assembly.RAST.CDS.1337_mRNA and bin17.fa_assembly.RAST.CDS.730 and bin17.fa_assembly.RAST.CDS.730_mRNA and bin17.fa_assembly.RAST.CDS.1337 and bin17.fa_assembly.RAST.CDS.906_mRNA and bin17.fa_assembly.RAST.CDS.906 and bin17.fa_assembly.RAST.CDS.1643_mRNA and bin17.fa_assembly.RAST.CDS.910
   MetaNetX MNXR137161

27. oligopeptide-transporting ATPase (rxn05544_c0), EC 3.6.3.23
   H2O [cytosol] + ATP [cytosol] + Ala-Leu [extracellular space] → ADP [cytosol] + Phosphate [cytosol] + H+ [cytosol] + Ala-Leu [cytosol]
   Genes: bin17.fa_assembly.RAST.CDS.2194_mRNA and bin17.fa_assembly.RAST.CDS.1643 and bin17.fa_assembly.RAST.CDS.910_mRNA and bin17.fa_assembly.RAST.CDS.2194 and bin17.fa_assembly.RAST.CDS.1337_mRNA and bin17.fa_assembly.RAST.CDS.730 and bin17.fa_assembly.RAST.CDS.730_mRNA and bin17.fa_assembly.RAST.CDS.1337 and bin17.fa_assembly.RAST.CDS.906_mRNA and bin17.fa_assembly.RAST.CDS.906 and bin17.fa_assembly.RAST.CDS.1643_mRNA and bin17.fa_assembly.RAST.CDS.910
   MetaNetX MNXR97477

28. oligopeptide-transporting ATPase (rxn05537_c0), EC 3.6.3.23
   H2O [cytosol] + ATP [cytosol] + gly-asp-L [extracellular space] → ADP [cytosol] + Phosphate [cytosol] + H+ [cytosol] + gly-asp-L [cytosol]
   Genes: bin17.fa_assembly.RAST.CDS.2194_mRNA and bin17.fa_assembly.RAST.CDS.1643 and bin17.fa_assembly.RAST.CDS.910_mRNA and bin17.fa_assembly.RAST.CDS.2194 and bin17.fa_assembly.RAST.CDS.1337_mRNA and bin17.fa_assembly.RAST.CDS.730 and bin17.fa_assembly.RAST.CDS.730_mRNA and bin17.fa_assembly.RAST.CDS.1337 and bin17.fa_assembly.RAST.CDS.906_mRNA and bin17.fa_assembly.RAST.CDS.906 and bin17.fa_assembly.RAST.CDS.1643_mRNA and bin17.fa_assembly.RAST.CDS.910
   MetaNetX MNXR97471

29. phosphate transport in/out via three Na+ symporter (rxn05313_c0), EC 2.A.58.-.-
   Phosphate [extracellular space] + 3 Na+ [extracellular space] → Phosphate [cytosol] + 3 Na+ [cytosol]
   Genes: bin17.fa_assembly.RAST.CDS.1019 and bin17.fa_assembly.RAST.CDS.1019_mRNA
   MetaNetX MNXR102874

30. Dipeptide transport via ABC system (gly-pro-L) (rxn05538_c0), EC 3.A.1.5.-
   H2O [cytosol] + ATP [cytosol] + gly-pro-L [extracellular space] → ADP [cytosol] + Phosphate [cytosol] + H+ [cytosol] + gly-pro-L [cytosol]
   Genes: bin17.fa_assembly.RAST.CDS.2194_mRNA and bin17.fa_assembly.RAST.CDS.1643 and bin17.fa_assembly.RAST.CDS.910_mRNA and bin17.fa_assembly.RAST.CDS.2194 and bin17.fa_assembly.RAST.CDS.1337_mRNA and bin17.fa_assembly.RAST.CDS.730 and bin17.fa_assembly.RAST.CDS.730_mRNA and bin17.fa_assembly.RAST.CDS.1337 and bin17.fa_assembly.RAST.CDS.906_mRNA and bin17.fa_assembly.RAST.CDS.906 and bin17.fa_assembly.RAST.CDS.1643_mRNA and bin17.fa_assembly.RAST.CDS.910
   MetaNetX MNXR97472

31. Gly-Leu ABC transporters (rxn12849_c0), EC 3.A.1.5.-
   H2O [cytosol] + ATP [cytosol] + Gly-Leu [extracellular space] → ADP [cytosol] + Phosphate [cytosol] + H+ [cytosol] + Gly-Leu [cytosol]
   Genes: bin17.fa_assembly.RAST.CDS.2194_mRNA and bin17.fa_assembly.RAST.CDS.1643 and bin17.fa_assembly.RAST.CDS.910_mRNA and bin17.fa_assembly.RAST.CDS.2194 and bin17.fa_assembly.RAST.CDS.1337_mRNA and bin17.fa_assembly.RAST.CDS.730 and bin17.fa_assembly.RAST.CDS.730_mRNA and bin17.fa_assembly.RAST.CDS.1337 and bin17.fa_assembly.RAST.CDS.906_mRNA and bin17.fa_assembly.RAST.CDS.906 and bin17.fa_assembly.RAST.CDS.1643_mRNA and bin17.fa_assembly.RAST.CDS.910
   MetaNetX MNXR137159

32. nonpolar-amino-acid-transporting ATPase (rxn05179_c0), EC 3.6.3.22
   H2O [cytosol] + ATP [cytosol] + L-Isoleucine [extracellular space] → ADP [cytosol] + Phosphate [cytosol] + H+ [cytosol] + L-Isoleucine [cytosol]
   Genes: bin17.fa_assembly.RAST.CDS.1814 and bin17.fa_assembly.RAST.CDS.1814_mRNA and bin17.fa_assembly.RAST.CDS.1727 and bin17.fa_assembly.RAST.CDS.2107_mRNA and bin17.fa_assembly.RAST.CDS.2108 and bin17.fa_assembly.RAST.CDS.1811 and bin17.fa_assembly.RAST.CDS.1366 and bin17.fa_assembly.RAST.CDS.1368_mRNA and bin17.fa_assembly.RAST.CDS.1369 and bin17.fa_assembly.RAST.CDS.2107 and bin17.fa_assembly.RAST.CDS.1812_mRNA and bin17.fa_assembly.RAST.CDS.1368 and bin17.fa_assembly.RAST.CDS.2106 and bin17.fa_assembly.RAST.CDS.1365_mRNA and bin17.fa_assembly.RAST.CDS.1365 and bin17.fa_assembly.RAST.CDS.1813 and bin17.fa_assembly.RAST.CDS.1367_mRNA and bin17.fa_assembly.RAST.CDS.1369_mRNA and bin17.fa_assembly.RAST.CDS.2105 and bin17.fa_assembly.RAST.CDS.1367 and bin17.fa_assembly.RAST.CDS.2104_mRNA and bin17.fa_assembly.RAST.CDS.2108_mRNA and bin17.fa_assembly.RAST.CDS.2105_mRNA and bin17.fa_assembly.RAST.CDS.2104 and bin17.fa_assembly.RAST.CDS.1812 and bin17.fa_assembly.RAST.CDS.1366_mRNA and bin17.fa_assembly.RAST.CDS.1811_mRNA and bin17.fa_assembly.RAST.CDS.1727_mRNA and bin17.fa_assembly.RAST.CDS.2106_mRNA and bin17.fa_assembly.RAST.CDS.1813_mRNA
   MetaNetX MNXR100821

33. Biotin ABC transporter (rxn05223_c0)
   H2O [cytosol] + ATP [cytosol] + BIOT [extracellular space] → ADP [cytosol] + Phosphate [cytosol] + H+ [cytosol] + BIOT [cytosol]
   Genes: bin17.fa_assembly.RAST.CDS.1241_mRNA and bin17.fa_assembly.RAST.CDS.1241
   MetaNetX MNXR134811

34. Vitamin ABC transport (rxn05187_c0)
   H2O [cytosol] + ATP [cytosol] + Vitamin B12 [extracellular space] → ADP [cytosol] + Phosphate [cytosol] + H+ [cytosol] + Vitamin B12 [cytosol]
   Genes: bin17.fa_assembly.RAST.CDS.2064 and bin17.fa_assembly.RAST.CDS.2064_mRNA and bin17.fa_assembly.RAST.CDS.2065 and bin17.fa_assembly.RAST.CDS.2066 and bin17.fa_assembly.RAST.CDS.2066_mRNA
   MetaNetX MNXR125940

35. Dipeptide transport via ABC system (gly-glu) (rxn05534_c0)
   H2O [cytosol] + ATP [cytosol] + gly-glu-L [extracellular space] → ADP [cytosol] + Phosphate [cytosol] + H+ [cytosol] + gly-glu-L [cytosol]
   Genes: bin17.fa_assembly.RAST.CDS.2194_mRNA and bin17.fa_assembly.RAST.CDS.1643 and bin17.fa_assembly.RAST.CDS.910_mRNA and bin17.fa_assembly.RAST.CDS.2194 and bin17.fa_assembly.RAST.CDS.1337_mRNA and bin17.fa_assembly.RAST.CDS.730 and bin17.fa_assembly.RAST.CDS.730_mRNA and bin17.fa_assembly.RAST.CDS.1337 and bin17.fa_assembly.RAST.CDS.906_mRNA and bin17.fa_assembly.RAST.CDS.906 and bin17.fa_assembly.RAST.CDS.1643_mRNA and bin17.fa_assembly.RAST.CDS.910
   MetaNetX MNXR97468

36. oligopeptide-transporting ATPase (rxn05540_c0), EC 3.6.3.23
   H2O [cytosol] + ATP [cytosol] + Ala-Gln [extracellular space] → ADP [cytosol] + Phosphate [cytosol] + H+ [cytosol] + Ala-Gln [cytosol]
   Genes: bin17.fa_assembly.RAST.CDS.2194_mRNA and bin17.fa_assembly.RAST.CDS.1643 and bin17.fa_assembly.RAST.CDS.910_mRNA and bin17.fa_assembly.RAST.CDS.2194 and bin17.fa_assembly.RAST.CDS.1337_mRNA and bin17.fa_assembly.RAST.CDS.730 and bin17.fa_assembly.RAST.CDS.730_mRNA and bin17.fa_assembly.RAST.CDS.1337 and bin17.fa_assembly.RAST.CDS.906_mRNA and bin17.fa_assembly.RAST.CDS.906 and bin17.fa_assembly.RAST.CDS.1643_mRNA and bin17.fa_assembly.RAST.CDS.910
   MetaNetX MNXR97473

37. Dipeptide transport via ABC system (met-ala) (rxn05536_c0), EC 3.A.1.5.-
   H2O [cytosol] + ATP [cytosol] + met-L-ala-L [extracellular space] → ADP [cytosol] + Phosphate [cytosol] + H+ [cytosol] + met-L-ala-L [cytosol]
   Genes: bin17.fa_assembly.RAST.CDS.2194_mRNA and bin17.fa_assembly.RAST.CDS.1643 and bin17.fa_assembly.RAST.CDS.910_mRNA and bin17.fa_assembly.RAST.CDS.2194 and bin17.fa_assembly.RAST.CDS.1337_mRNA and bin17.fa_assembly.RAST.CDS.730 and bin17.fa_assembly.RAST.CDS.730_mRNA and bin17.fa_assembly.RAST.CDS.1337 and bin17.fa_assembly.RAST.CDS.906_mRNA and bin17.fa_assembly.RAST.CDS.906 and bin17.fa_assembly.RAST.CDS.1643_mRNA and bin17.fa_assembly.RAST.CDS.910
   MetaNetX MNXR97470

38. Dipeptide transport via ABC system (gly-asn) (rxn05546_c0), EC 3.A.1.5.-
   H2O [cytosol] + ATP [cytosol] + gly-asn-L [extracellular space] → ADP [cytosol] + Phosphate [cytosol] + H+ [cytosol] + gly-asn-L [cytosol]
   Genes: bin17.fa_assembly.RAST.CDS.2194_mRNA and bin17.fa_assembly.RAST.CDS.1643 and bin17.fa_assembly.RAST.CDS.910_mRNA and bin17.fa_assembly.RAST.CDS.2194 and bin17.fa_assembly.RAST.CDS.1337_mRNA and bin17.fa_assembly.RAST.CDS.730 and bin17.fa_assembly.RAST.CDS.730_mRNA and bin17.fa_assembly.RAST.CDS.1337 and bin17.fa_assembly.RAST.CDS.906_mRNA and bin17.fa_assembly.RAST.CDS.906 and bin17.fa_assembly.RAST.CDS.1643_mRNA and bin17.fa_assembly.RAST.CDS.910
   MetaNetX MNXR97479

39. oligopeptide-transporting ATPase (rxn05543_c0), EC 3.6.3.23
   H2O [cytosol] + ATP [cytosol] + Ala-His [extracellular space] → ADP [cytosol] + Phosphate [cytosol] + H+ [cytosol] + Ala-His [cytosol]
   Genes: bin17.fa_assembly.RAST.CDS.2194_mRNA and bin17.fa_assembly.RAST.CDS.1643 and bin17.fa_assembly.RAST.CDS.910_mRNA and bin17.fa_assembly.RAST.CDS.2194 and bin17.fa_assembly.RAST.CDS.1337_mRNA and bin17.fa_assembly.RAST.CDS.730 and bin17.fa_assembly.RAST.CDS.730_mRNA and bin17.fa_assembly.RAST.CDS.1337 and bin17.fa_assembly.RAST.CDS.906_mRNA and bin17.fa_assembly.RAST.CDS.906 and bin17.fa_assembly.RAST.CDS.1643_mRNA and bin17.fa_assembly.RAST.CDS.910
   MetaNetX MNXR142137

40. K(+)-importing ATPase (rxn08762_c0), EC 3.6.3.12, 3.6.3.10
   H2O [cytosol] + ATP [cytosol] + K+ [extracellular space] → ADP [cytosol] + Phosphate [cytosol] + H+ [cytosol] + K+ [cytosol]
   Genes: bin17.fa_assembly.RAST.CDS.2223
   Rhea 22045; MetaNetX MNXR100657

41. Zn2+:proton symport (rxn43657_c0)
   Zn2+ [extracellular space] + H+ [extracellular space] ⇌ Zn2+ [cytosol] + H+ [cytosol]
   Genes: bin17.fa_assembly.RAST.CDS.204 and bin17.fa_assembly.RAST.CDS.204_mRNA and bin17.fa_assembly.RAST.CDS.2237_mRNA and bin17.fa_assembly.RAST.CDS.2237

42. Methanethiol Transport (rxn10470_c0)
   MTTL [extracellular space] ⇌ MTTL [cytosol]
   MetaNetX MNXR96663

43. Tetrathionate transport in via proton symport (rxn05730_c0)
   H+ [extracellular space] + Tetrathionate [extracellular space] ⇌ H+ [cytosol] + Tetrathionate [cytosol]
   MetaNetX MNXR135015

44. D-lactate transport via proton symport (periplasm) (rxn08350_c0)
   H+ [extracellular space] + D-Lactate [extracellular space] ⇌ H+ [cytosol] + D-Lactate [cytosol]
   MetaNetX MNXR97838

45. 5-Methylthio-D-ribose transport in/out via proton symport (rxn05481_c0)
   H+ [cytosol] + 5-Methylthio-D-ribose [cytosol] → H+ [extracellular space] + 5-Methylthio-D-ribose [extracellular space]
   MetaNetX MNXR137957

46. calcium transport in/out via proton antiporter (rxn05514_c0), EC 2.A.19.-.-
   Ca2+ [extracellular space] + H+ [cytosol] → Ca2+ [cytosol] + H+ [extracellular space]
   MetaNetX MNXR96437

47. L-tryptophan transport in via proton symport (rxn05663_c0), EC 2.A.3.1.-
   L-Tryptophan [extracellular space] + H+ [extracellular space] → L-Tryptophan [cytosol] + H+ [cytosol]
   MetaNetX MNXR104950

48. sulfate transport in via proton symport (rxn05651_c0), EC 2.A.53.-.-
   Sulfate [extracellular space] + H+ [extracellular space] → Sulfate [cytosol] + H+ [cytosol]
   MetaNetX MNXR104466

49. folate transport via proton simport (rxn05255_c0)
   H+ [extracellular space] + Folate [extracellular space] → H+ [cytosol] + Folate [cytosol]
   MetaNetX MNXR99612

Genes: bin17.fa_assembly.RAST.CDS.2185_mRNA, bin17.fa_assembly.RAST.CDS.965_mRNA, bin17.fa_assembly.RAST.CDS.877_mRNA, bin17.fa_assembly.RAST.CDS.965, bin17.fa_assembly.RAST.CDS.1852, bin17.fa_assembly.RAST.CDS.2185, bin17.fa_assembly.RAST.CDS.877, bin17.fa_assembly.RAST.CDS.1525, bin17.fa_assembly.RAST.CDS.1525_mRNA, bin17.fa_assembly.RAST.CDS.1030, bin17.fa_assembly.RAST.CDS.1030_mRNA, bin17.fa_assembly.RAST.CDS.1232, bin17.fa_assembly.RAST.CDS.1232_mRNA, bin17.fa_assembly.RAST.CDS.1852_mRNA, bin17.fa_assembly.RAST.CDS.1455, bin17.fa_assembly.RAST.CDS.209, bin17.fa_assembly.RAST.CDS.2100, bin17.fa_assembly.RAST.CDS.2194_mRNA, bin17.fa_assembly.RAST.CDS.1643, bin17.fa_assembly.RAST.CDS.910_mRNA, bin17.fa_assembly.RAST.CDS.2194, bin17.fa_assembly.RAST.CDS.1337_mRNA, bin17.fa_assembly.RAST.CDS.730, bin17.fa_assembly.RAST.CDS.730_mRNA, bin17.fa_assembly.RAST.CDS.1337, bin17.fa_assembly.RAST.CDS.906_mRNA, bin17.fa_assembly.RAST.CDS.906, bin17.fa_assembly.RAST.CDS.1643_mRNA, bin17.fa_assembly.RAST.CDS.910, bin17.fa_assembly.RAST.CDS.1043, bin17.fa_assembly.RAST.CDS.1043_mRNA, bin17.fa_assembly.RAST.CDS.1667_mRNA, bin17.fa_assembly.RAST.CDS.1667, bin17.fa_assembly.RAST.CDS.900, bin17.fa_assembly.RAST.CDS.900_mRNA, bin17.fa_assembly.RAST.CDS.920_mRNA, bin17.fa_assembly.RAST.CDS.920, bin17.fa_assembly.RAST.CDS.1104, bin17.fa_assembly.RAST.CDS.716_mRNA, bin17.fa_assembly.RAST.CDS.716, bin17.fa_assembly.RAST.CDS.1068, bin17.fa_assembly.RAST.CDS.1068_mRNA, bin17.fa_assembly.RAST.CDS.1752_mRNA, bin17.fa_assembly.RAST.CDS.1752, bin17.fa_assembly.RAST.CDS.1751_mRNA, bin17.fa_assembly.RAST.CDS.1751, bin17.fa_assembly.RAST.CDS.908, bin17.fa_assembly.RAST.CDS.156_mRNA, bin17.fa_assembly.RAST.CDS.313, bin17.fa_assembly.RAST.CDS.728, bin17.fa_assembly.RAST.CDS.311, bin17.fa_assembly.RAST.CDS.909, bin17.fa_assembly.RAST.CDS.312, bin17.fa_assembly.RAST.CDS.2193, bin17.fa_assembly.RAST.CDS.156, bin17.fa_assembly.RAST.CDS.2193_mRNA, bin17.fa_assembly.RAST.CDS.2002, bin17.fa_assembly.RAST.CDS.2192, bin17.fa_assembly.RAST.CDS.729, bin17.fa_assembly.RAST.CDS.2192_mRNA, bin17.fa_assembly.RAST.CDS.729_mRNA, bin17.fa_assembly.RAST.CDS.1996, bin17.fa_assembly.RAST.CDS.1996_mRNA, bin17.fa_assembly.RAST.CDS.1998, bin17.fa_assembly.RAST.CDS.1997_mRNA, bin17.fa_assembly.RAST.CDS.1995, bin17.fa_assembly.RAST.CDS.1998_mRNA, bin17.fa_assembly.RAST.CDS.1997, bin17.fa_assembly.RAST.CDS.1995_mRNA, bin17.fa_assembly.RAST.CDS.154, bin17.fa_assembly.RAST.CDS.309, bin17.fa_assembly.RAST.CDS.2004, bin17.fa_assembly.RAST.CDS.726, bin17.fa_assembly.RAST.CDS.310, bin17.fa_assembly.RAST.CDS.727, bin17.fa_assembly.RAST.CDS.469, bin17.fa_assembly.RAST.CDS.155, bin17.fa_assembly.RAST.CDS.468, bin17.fa_assembly.RAST.CDS.2005, bin17.fa_assembly.RAST.CDS.2180, bin17.fa_assembly.RAST.CDS.2180_mRNA, bin17.fa_assembly.RAST.CDS.2066_mRNA, bin17.fa_assembly.RAST.CDS.2064, bin17.fa_assembly.RAST.CDS.2064_mRNA, bin17.fa_assembly.RAST.CDS.2066, bin17.fa_assembly.RAST.CDS.1037_mRNA, bin17.fa_assembly.RAST.CDS.1037, bin17.fa_assembly.RAST.CDS.1019, bin17.fa_assembly.RAST.CDS.1019_mRNA, bin17.fa_assembly.RAST.CDS.1814, bin17.fa_assembly.RAST.CDS.1814_mRNA, bin17.fa_assembly.RAST.CDS.1727, bin17.fa_assembly.RAST.CDS.2107_mRNA, bin17.fa_assembly.RAST.CDS.2108, bin17.fa_assembly.RAST.CDS.1811, bin17.fa_assembly.RAST.CDS.1366, bin17.fa_assembly.RAST.CDS.1368_mRNA, bin17.fa_assembly.RAST.CDS.1369, bin17.fa_assembly.RAST.CDS.2107, bin17.fa_assembly.RAST.CDS.1812_mRNA, bin17.fa_assembly.RAST.CDS.1368, bin17.fa_assembly.RAST.CDS.2106, bin17.fa_assembly.RAST.CDS.1365_mRNA, bin17.fa_assembly.RAST.CDS.1365, bin17.fa_assembly.RAST.CDS.1813, bin17.fa_assembly.RAST.CDS.1367_mRNA, bin17.fa_assembly.RAST.CDS.1369_mRNA, bin17.fa_assembly.RAST.CDS.2105, bin17.fa_assembly.RAST.CDS.1367, bin17.fa_assembly.RAST.CDS.2104_mRNA, bin17.fa_assembly.RAST.CDS.2108_mRNA, bin17.fa_assembly.RAST.CDS.2105_mRNA, bin17.fa_assembly.RAST.CDS.2104, bin17.fa_assembly.RAST.CDS.1812, bin17.fa_assembly.RAST.CDS.1366_mRNA, bin17.fa_assembly.RAST.CDS.1811_mRNA, bin17.fa_assembly.RAST.CDS.1727_mRNA, bin17.fa_assembly.RAST.CDS.2106_mRNA, bin17.fa_assembly.RAST.CDS.1813_mRNA, bin17.fa_assembly.RAST.CDS.1241_mRNA, bin17.fa_assembly.RAST.CDS.1241, bin17.fa_assembly.RAST.CDS.2065, bin17.fa_assembly.RAST.CDS.2223, bin17.fa_assembly.RAST.CDS.204, bin17.fa_assembly.RAST.CDS.204_mRNA, bin17.fa_assembly.RAST.CDS.2237_mRNA, bin17.fa_assembly.RAST.CDS.2237